2702.445 (emmamglass/bacterialvaginosis_interactions): Galactose metabolism
Organism: Gardnerella vaginalis
4 reactions and 4 genes.
The model file names no subsystems; reactions are grouped by the subsystem or pathway that their identifiers have in BiGG, VMH, KEGG or MetaCyc, so a group may be only a fragment of its pathway.
Gene identifiers with a prefix, such as gvg:HMPREF0421_21097, appear to be sequence matches in KEGG and can belong to other species.

1. UDPglucose:alpha-D-galactose-1-phosphate uridylyltransferase, EC 2.7.7.12
   D-Galactose 1-phosphate + UDP-glucose <=> UDP-galactose + Glucose-1-phosphate  (cytosol)
   Genes: gvg:HMPREF0421_21097

2. UDP-D-galactopyranose furanomutase, EC 5.4.99.9
   UDP-galactose <=> UDP-D-galacto-1,4-furanose  (cytosol)
   Genes: lacy:A4V08_23345

3. 4-epimerase, EC 5.1.3.2
   UDP-glucose <=> UDP-galactose  (cytosol)
   Genes: gva:HMPREF0424_1119

4. Sucrose Alpha-Glucohydrolase, EC 3.2.1.10, 3.2.1.20, 3.2.1.26
   Sucrose + H2O <=> D-Fructose + ALPHA-D-GLUCOSE  (cytosol)
   Genes: gvh:HMPREF9231_0082

Genes: lacy:A4V08_23345, gvg:HMPREF0421_21097, gvh:HMPREF9231_0082, gva:HMPREF0424_1119